# Biosynthesis of amino acids - Enterococcus gallinarum
KEGG pathway ega01230
Organism: Enterococcus gallinarum (Prokaryotes > Bacteria > Bacilli > Enterococcus)
Genes are placed on KEGG's reference pathway by orthology. The organism may not use every step.
Class: Pathway map

This map presents a modular architecture of the biosynthesis pathways of twenty amino acids, which may be viewed as consisting of the core part and its extensions. The core part is the KEGG module for conversion of three-carbon compounds from glyceraldehyde-3P to pyruvate, together with the pathways around serine and glycine. This KEGG module is the most conserved one in the KEGG MODULE database and is found in almost all the completely sequenced genomes. The extensions are the pathways containing the reaction modules RM001, RM033, RM032, and RM002 for biosynthesis of branched-chain amino acids (left) and basic amino acids (bottom), and the pathways for biosynthesis of histidine and aromatic amino acids (top right). It is interesting to note that the so-called essential amino acids that cannot be synthesized in human and other organisms generally appear in these extensions. Furthermore, the bottom extension of basic amino acids appears to be most divergent containing multiple pathways for lysine biosynthesis and multiple gene sets for arginine biosynthesis.

## Valine/isoleucine biosynthesis, pyruvate => valine / 2-oxobutanoate => isoleucine (module M00019, complete in this genome)
1) Pyruvate => (S)-2-Acetolactate. (S)-2-Acetolactate + CO2 <=> 2 Pyruvate (R00226, EC 2.2.1.6). Catalysed by acetolactate synthase I/II/III large subunit: AL523_05965, ilvB (AL523_10260); acetolactate synthase I/III small subunit: AL523_18165.
2) (S)-2-Acetolactate <=> 3-Hydroxy-3-methyl-2-oxobutanoic acid (R05071, EC 1.1.1.86). Catalysed by ketol-acid reductoisomerase: AL523_10265.
3) 3-Hydroxy-3-methyl-2-oxobutanoic acid => (R)-2,3-Dihydroxy-3-methylbutanoate. (R)-2,3-Dihydroxy-3-methylbutanoate + NADP+ <=> 3-Hydroxy-3-methyl-2-oxobutanoic acid + NADPH + H+ (R04440, EC 1.1.1.86). Catalysed by ketol-acid reductoisomerase: AL523_10265.
Alternative to steps 2-3: (S)-2-Acetolactate => (R)-2,3-Dihydroxy-3-methylbutanoate. (R)-2,3-Dihydroxy-3-methylbutanoate + NADP+ <=> (S)-2-Acetolactate + NADPH + H+ (R04439, EC 1.1.1.86). Catalysed by ketol-acid reductoisomerase: AL523_10265.
4) (R)-2,3-Dihydroxy-3-methylbutanoate => 3-Methyl-2-oxobutanoic acid. (R)-2,3-Dihydroxy-3-methylbutanoate <=> 3-Methyl-2-oxobutanoic acid + H2O (R04441, EC 4.2.1.9). Catalysed by dihydroxy-acid dehydratase: ilvD (AL523_10255).
5) 3-Methyl-2-oxobutanoic acid <=> L-Valine. L-Valine + 2-Oxoglutarate <=> 3-Methyl-2-oxobutanoic acid + L-Glutamate (R01214, EC 2.6.1.42). Catalysed by branched-chain amino acid aminotransferase: AL523_11360.
6) New starting compound: 2-Oxobutanoate => (S)-2-Aceto-2-hydroxybutanoate. Pyruvate + 2-Oxobutanoate <=> (S)-2-Aceto-2-hydroxybutanoate + CO2 (R08648, EC 2.2.1.6). Catalysed by acetolactate synthase I/II/III large subunit: AL523_05965, ilvB; acetolactate synthase I/III small subunit: AL523_18165.
7) (S)-2-Aceto-2-hydroxybutanoate <=> (R)-3-Hydroxy-3-methyl-2-oxopentanoate (R05069, EC 1.1.1.86). Catalysed by ketol-acid reductoisomerase: AL523_10265.
8) (R)-3-Hydroxy-3-methyl-2-oxopentanoate => (R)-2,3-Dihydroxy-3-methylpentanoate. (R)-2,3-Dihydroxy-3-methylpentanoate + NADP+ <=> (R)-3-Hydroxy-3-methyl-2-oxopentanoate + NADPH + H+ (R05068, EC 1.1.1.86). Catalysed by ketol-acid reductoisomerase: AL523_10265.
9) (R)-2,3-Dihydroxy-3-methylpentanoate => (S)-3-Methyl-2-oxopentanoic acid. (R)-2,3-Dihydroxy-3-methylpentanoate <=> (S)-3-Methyl-2-oxopentanoic acid + H2O (R05070, EC 4.2.1.9). Catalysed by dihydroxy-acid dehydratase: ilvD.
10) (S)-3-Methyl-2-oxopentanoic acid <=> L-Isoleucine. L-Isoleucine + 2-Oxoglutarate <=> (S)-3-Methyl-2-oxopentanoic acid + L-Glutamate (R02199, EC 2.6.1.42). Catalysed by branched-chain amino acid aminotransferase: AL523_11360.

## Histidine biosynthesis, PRPP => histidine (module M00026, complete in this genome)
1) 5-Phospho-alpha-D-ribose 1-diphosphate => 1-(5-Phospho-D-ribosyl)-ATP. 1-(5-Phospho-D-ribosyl)-ATP + Diphosphate <=> ATP + 5-Phospho-alpha-D-ribose 1-diphosphate (R01071, EC 2.4.2.17). Catalysed by ATP phosphoribosyltransferase: AL523_08695.
2) 1-(5-Phospho-D-ribosyl)-ATP => Phosphoribosyl-AMP. 1-(5-Phospho-D-ribosyl)-ATP + H2O <=> Phosphoribosyl-AMP + Diphosphate (R04035, EC 3.6.1.31). Catalysed by phosphoribosyl-AMP cyclohydrolase / phosphoribosyl-ATP pyrophosphohydrolase: AL523_08730.
3) Phosphoribosyl-AMP => 5-(5-Phospho-D-ribosylaminoformimino)-1-(5-phosphoribosyl)-imidazole-4-carboxamide. Phosphoribosyl-AMP + H2O <=> 5-(5-Phospho-D-ribosylaminoformimino)-1-(5-phosphoribosyl)-imidazole-4-carboxamide (R04037, EC 3.5.4.19). Catalysed by phosphoribosyl-AMP cyclohydrolase / phosphoribosyl-ATP pyrophosphohydrolase: AL523_08730.
4) 5-(5-Phospho-D-ribosylaminoformimino)-1-(5-phosphoribosyl)-imidazole-4-carboxamide <=> N-(5'-Phospho-D-1'-ribulosylformimino)-5-amino-1-(5''-phospho-D-ribosyl)-4-imidazolecarboxamide (R04640, EC 5.3.1.16). Catalysed by phosphoribosylformimino-5-aminoimidazole carboxamide ribotide isomerase: hisA (AL523_08720).
5) N-(5'-Phospho-D-1'-ribulosylformimino)-5-amino-1-(5''-phospho-D-ribosyl)-4-imidazolecarboxamide => D-erythro-1-(Imidazol-4-yl)glycerol 3-phosphate. N-(5'-Phospho-D-1'-ribulosylformimino)-5-amino-1-(5''-phospho-D-ribosyl)-4-imidazolecarboxamide + L-Glutamine <=> D-erythro-1-(Imidazol-4-yl)glycerol 3-phosphate + 1-(5'-Phosphoribosyl)-5-amino-4-imidazolecarboxamide + L-Glutamate (R04558, EC 4.3.2.10). Catalysed by imidazole glycerol-phosphate synthase subunit HisF: AL523_08725; imidazole glycerol-phosphate synthase subunit HisH: hisH (AL523_08715).
6) D-erythro-1-(Imidazol-4-yl)glycerol 3-phosphate => 3-(Imidazol-4-yl)-2-oxopropyl phosphate. D-erythro-1-(Imidazol-4-yl)glycerol 3-phosphate <=> 3-(Imidazol-4-yl)-2-oxopropyl phosphate + H2O (R03457, EC 4.2.1.19). Catalysed by imidazoleglycerol-phosphate dehydratase: AL523_08710.
7) 3-(Imidazol-4-yl)-2-oxopropyl phosphate => L-Histidinol phosphate. L-Histidinol phosphate + 2-Oxoglutarate <=> 3-(Imidazol-4-yl)-2-oxopropyl phosphate + L-Glutamate (R03243, EC 2.6.1.9). Catalysed by histidinol-phosphate aminotransferase: AL523_08705.
8) L-Histidinol phosphate => L-Histidinol. L-Histidinol phosphate + H2O <=> L-Histidinol + Orthophosphate (R03013, EC 3.1.3.15). Catalysed by histidinol-phosphatase (PHP family): AL523_00595, AL523_00780, AL523_02075.
9) L-Histidinol => L-Histidinal. L-Histidinol + NAD+ <=> L-Histidinal + NADH + H+ (R03012, EC 1.1.1.23). Catalysed by histidinol dehydrogenase: hisD (AL523_08700).
10) L-Histidinal => L-Histidine. L-Histidinal + H2O + NAD+ <=> L-Histidine + NADH + H+ (R01163, EC 1.1.1.23). Catalysed by histidinol dehydrogenase: hisD.

## Tryptophan biosynthesis, chorismate => tryptophan (module M00023, complete in this genome)
1) Chorismate => Anthranilate. Chorismate + Ammonia <=> Anthranilate + Pyruvate + H2O (R00985, EC 4.1.3.27). Catalysed by anthranilate synthase component I: AL523_15410; anthranilate synthase component II: AL523_15405. Alternatively: Chorismate + L-Glutamine <=> Anthranilate + Pyruvate + L-Glutamate (R00986, EC 4.1.3.27). Catalysed by anthranilate synthase component I: AL523_15410; anthranilate synthase component II: AL523_15405.
2) Anthranilate => N-(5-Phospho-D-ribosyl)anthranilate. N-(5-Phospho-D-ribosyl)anthranilate + Diphosphate <=> Anthranilate + 5-Phospho-alpha-D-ribose 1-diphosphate (R01073, EC 2.4.2.18). Catalysed by anthranilate phosphoribosyltransferase: trpD (AL523_15400).
3) N-(5-Phospho-D-ribosyl)anthranilate <=> 1-(2-Carboxyphenylamino)-1-deoxy-D-ribulose 5-phosphate (R03509, EC 5.3.1.24). Catalysed by phosphoribosylanthranilate isomerase: AL523_15390.
4) 1-(2-Carboxyphenylamino)-1-deoxy-D-ribulose 5-phosphate => Indoleglycerol phosphate. 1-(2-Carboxyphenylamino)-1-deoxy-D-ribulose 5-phosphate <=> Indoleglycerol phosphate + CO2 + H2O (R03508, EC 4.1.1.48). Catalysed by indole-3-glycerol phosphate synthase: AL523_15395.
5) Indoleglycerol phosphate => L-Tryptophan. L-Serine + Indoleglycerol phosphate <=> L-Tryptophan + D-Glyceraldehyde 3-phosphate + H2O (R02722, EC 4.2.1.20). Catalysed by tryptophan synthase alpha chain: AL523_15380; tryptophan synthase beta chain: trpB (AL523_15385).

## Glycolysis, core module involving three-carbon compounds (module M00002, complete in this genome)
1) Glycerone phosphate <=> D-Glyceraldehyde 3-phosphate. D-Glyceraldehyde 3-phosphate <=> Glycerone phosphate (R01015, EC 5.3.1.1). Catalysed by triosephosphate isomerase (TIM): AL523_00465, AL523_02790.
2) D-Glyceraldehyde 3-phosphate <=> 3-Phospho-D-glyceroyl phosphate. D-Glyceraldehyde 3-phosphate + Orthophosphate + NAD+ <=> 3-Phospho-D-glyceroyl phosphate + NADH + H+ (R01061, EC 1.2.1.12). Catalysed by glyceraldehyde 3-phosphate dehydrogenase (phosphorylating): gap (AL523_00475), gap (AL523_13230).
3) 3-Phospho-D-glyceroyl phosphate <=> 3-Phospho-D-glycerate. ATP + 3-Phospho-D-glycerate <=> ADP + 3-Phospho-D-glyceroyl phosphate (R01512, EC 2.7.2.3). Catalysed by phosphoglycerate kinase: pgk (AL523_00470).
4) 3-Phospho-D-glycerate <=> 2-Phospho-D-glycerate. 2-Phospho-D-glycerate <=> 3-Phospho-D-glycerate (R01518, EC 5.4.2.11). Catalysed by 2,3-bisphosphoglycerate-dependent phosphoglycerate mutase: AL523_06340, gpmA (AL523_12260).
5) 2-Phospho-D-glycerate <=> Phosphoenolpyruvate. 2-Phospho-D-glycerate <=> Phosphoenolpyruvate + H2O (R00658, EC 4.2.1.11). Catalysed by enolase 1/2/3: AL523_00460.
6) Phosphoenolpyruvate => Pyruvate. ATP + Pyruvate <=> ADP + Phosphoenolpyruvate (R00200, EC 2.7.1.40). Catalysed by pyruvate kinase: pyk (AL523_09920).

## Threonine biosynthesis, aspartate => homoserine => threonine (module M00018, complete in this genome)
1) L-Aspartate => 4-Phospho-L-aspartate. ATP + L-Aspartate <=> ADP + 4-Phospho-L-aspartate (R00480, EC 2.7.2.4). Catalysed by aspartate kinase: AL523_08370.
2) 4-Phospho-L-aspartate => L-Aspartate 4-semialdehyde. L-Aspartate 4-semialdehyde + Orthophosphate + NADP+ <=> 4-Phospho-L-aspartate + NADPH + H+ (R02291, EC 1.2.1.11). Catalysed by aspartate-semialdehyde dehydrogenase: AL523_01970.
3) L-Aspartate 4-semialdehyde => L-Homoserine. L-Homoserine + NAD+ <=> L-Aspartate 4-semialdehyde + NADH + H+ (R01773, EC 1.1.1.3). Catalysed by homoserine dehydrogenase: AL523_14940. Alternatively: L-Homoserine + NADP+ <=> L-Aspartate 4-semialdehyde + NADPH + H+ (R01775, EC 1.1.1.3). Catalysed by homoserine dehydrogenase: AL523_14940.
4) L-Homoserine => O-Phospho-L-homoserine. ATP + L-Homoserine <=> ADP + O-Phospho-L-homoserine (R01771, EC 2.7.1.39). Catalysed by homoserine kinase: AL523_14930.
5) O-Phospho-L-homoserine => L-Threonine. O-Phospho-L-homoserine + H2O <=> L-Threonine + Orthophosphate (R01466, EC 4.2.3.1). Catalysed by threonine synthase: AL523_14935.

## Ornithine biosynthesis, glutamate => ornithine (module M00028, complete in this genome)
1) L-Glutamate => N-Acetyl-L-glutamate. Acetyl-CoA + L-Glutamate <=> CoA + N-Acetyl-L-glutamate (R00259, EC 2.3.1.1). Catalysed by glutamate N-acetyltransferase / amino-acid N-acetyltransferase: AL523_07090.
2) N-Acetyl-L-glutamate => N-Acetyl-L-glutamate 5-phosphate. ATP + N-Acetyl-L-glutamate <=> ADP + N-Acetyl-L-glutamate 5-phosphate (R02649, EC 2.7.2.8). Catalysed by acetylglutamate kinase: argB (AL523_07095).
3) N-Acetyl-L-glutamate 5-phosphate => N-Acetyl-L-glutamate 5-semialdehyde. N-Acetyl-L-glutamate 5-semialdehyde + Orthophosphate + NADP+ <=> N-Acetyl-L-glutamate 5-phosphate + NADPH + H+ (R03443, EC 1.2.1.38). Catalysed by N-acetyl-gamma-glutamyl-phosphate reductase: AL523_07085.
4) N-Acetyl-L-glutamate 5-semialdehyde => N-Acetylornithine. N-Acetylornithine + 2-Oxoglutarate <=> N-Acetyl-L-glutamate 5-semialdehyde + L-Glutamate (R02283, EC 2.6.1.11). Catalysed by acetylornithine/N-succinyldiaminopimelate aminotransferase: AL523_07080.
5) N-Acetylornithine => L-Ornithine. N-Acetylornithine + L-Glutamate <=> L-Ornithine + N-Acetyl-L-glutamate (R02282, EC 2.3.1.35). Catalysed by glutamate N-acetyltransferase / amino-acid N-acetyltransferase: AL523_07090.

## Citrate cycle, first carbon oxidation, oxaloacetate => 2-oxoglutarate (module M00010, complete in this genome)
1) Oxaloacetate + Acetyl-CoA => Citrate. Citrate + CoA <=> Acetyl-CoA + H2O + Oxaloacetate (R00351, EC 2.3.3.5). Catalysed by 2-methylcitrate synthase: AL523_06715.
2) Citrate => Isocitrate. Citrate <=> cis-Aconitate + H2O (R01325, EC 4.2.1.3). Catalysed by aconitate hydratase A / 2-methylisocitrate dehydratase: acnA (AL523_06710). Then: Isocitrate <=> cis-Aconitate + H2O (R01900, EC 4.2.1.3). Catalysed by aconitate hydratase A / 2-methylisocitrate dehydratase: acnA. Alternatively: Citrate <=> Isocitrate (R01324, EC 4.2.1.3). Catalysed by aconitate hydratase A / 2-methylisocitrate dehydratase: acnA.
3) Isocitrate => 2-Oxoglutarate. Isocitrate + NADP+ <=> Oxalosuccinate + NADPH + H+ (R01899, EC 1.1.1.42). Catalysed by isocitrate dehydrogenase: AL523_06705. Then: Oxalosuccinate <=> 2-Oxoglutarate + CO2 (R00268, EC 1.1.1.42). Catalysed by isocitrate dehydrogenase: AL523_06705. Alternatively: Isocitrate + NADP+ <=> 2-Oxoglutarate + CO2 + NADPH + H+ (R00267, EC 1.1.1.42). Catalysed by isocitrate dehydrogenase: AL523_06705.

## Proline biosynthesis, glutamate => proline (module M00015, complete in this genome)
1) L-Glutamate => L-Glutamyl 5-phosphate. ATP + L-Glutamate <=> ADP + L-Glutamyl 5-phosphate (R00239, EC 2.7.2.11). Catalysed by glutamate 5-kinase: proB (AL523_05140).
2) L-Glutamyl 5-phosphate => L-Glutamate 5-semialdehyde. L-Glutamate 5-semialdehyde + Orthophosphate + NADP+ <=> L-Glutamyl 5-phosphate + NADPH + H+ (R03313, EC 1.2.1.41). Catalysed by glutamate-5-semialdehyde dehydrogenase: AL523_05135.
3) L-Glutamate 5-semialdehyde => (S)-1-Pyrroline-5-carboxylate. L-Glutamate 5-semialdehyde <=> (S)-1-Pyrroline-5-carboxylate + H2O (R03314). Non-enzymatic.
4) (S)-1-Pyrroline-5-carboxylate => L-Proline. L-Proline + NADP+ <=> (S)-1-Pyrroline-5-carboxylate + NADPH + H+ (R01251, EC 1.5.1.2). Catalysed by pyrroline-5-carboxylate reductase: AL523_07330.

## Arginine biosynthesis, ornithine => arginine (module M00844, complete in this genome)
1) Carbamoyl phosphate + L-Ornithine => L-Citrulline. Carbamoyl phosphate + L-Ornithine <=> Orthophosphate + L-Citrulline (R01398, EC 2.1.3.3). Catalysed by ornithine carbamoyltransferase: argF (AL523_03630), argF (AL523_10445).
2) L-Citrulline + L-Aspartate => N-(L-Arginino)succinate. ATP + L-Citrulline + L-Aspartate <=> AMP + Diphosphate + N-(L-Arginino)succinate (R01954, EC 6.3.4.5). Catalysed by argininosuccinate synthase: AL523_04505.
3) N-(L-Arginino)succinate => L-Arginine + Fumarate. N-(L-Arginino)succinate <=> Fumarate + L-Arginine (R01086, EC 4.3.2.1). Catalysed by argininosuccinate lyase: argH (AL523_04510).

## Cysteine biosynthesis, serine => cysteine (module M00021, complete in this genome)
1) L-Serine => O-Acetyl-L-serine. L-Serine + Acetyl-CoA <=> O-Acetyl-L-serine + CoA (R00586, EC 2.3.1.30). Catalysed by serine O-acetyltransferase: cysE (AL523_05165).
2) O-Acetyl-L-serine + Hydrogen sulfide => L-Cysteine. O-Acetyl-L-serine + Hydrogen sulfide <=> L-Cysteine + Acetate (R00897, EC 2.5.1.47). Catalysed by cysteine synthase: cysK (AL523_13295), AL523_14455.

## Lysine biosynthesis, succinyl-DAP pathway, aspartate => lysine (module M00016, partly present)
1) L-Aspartate => 4-Phospho-L-aspartate. Reaction R00480 (AL523_08370), as in step 1 of module M00018.
2) 4-Phospho-L-aspartate => L-Aspartate 4-semialdehyde. Reaction R02291 (AL523_01970), as in step 2 of module M00018.
3) L-Aspartate 4-semialdehyde => (2S,4S)-4-Hydroxy-2,3,4,5-tetrahydrodipicolinate. L-Aspartate 4-semialdehyde + Pyruvate <=> (2S,4S)-4-Hydroxy-2,3,4,5-tetrahydrodipicolinate + H2O (R10147, EC 4.3.3.7). Catalysed by 4-hydroxy-tetrahydrodipicolinate synthase: AL523_01675, dapA (AL523_08655), AL523_15500.
4) (2S,4S)-4-Hydroxy-2,3,4,5-tetrahydrodipicolinate => 2,3,4,5-Tetrahydrodipicolinate. 2,3,4,5-Tetrahydrodipicolinate + NAD+ + H2O <=> (2S,4S)-4-Hydroxy-2,3,4,5-tetrahydrodipicolinate + NADH + H+ (R04198, EC 1.17.1.8). Catalysed by 4-hydroxy-tetrahydrodipicolinate reductase: AL523_01680. Alternatively: 2,3,4,5-Tetrahydrodipicolinate + NADP+ + H2O <=> (2S,4S)-4-Hydroxy-2,3,4,5-tetrahydrodipicolinate + NADPH + H+ (R04199, EC 1.17.1.8). Catalysed by 4-hydroxy-tetrahydrodipicolinate reductase: AL523_01680.
5) 2,3,4,5-Tetrahydrodipicolinate => N-Succinyl-2-L-amino-6-oxoheptanedioate. Succinyl-CoA + 2,3,4,5-Tetrahydrodipicolinate + H2O <=> CoA + N-Succinyl-2-L-amino-6-oxoheptanedioate (R04365, EC 2.3.1.117). Catalysed by 2,3,4,5-tetrahydropyridine-2,6-dicarboxylate N-succinyltransferase: dapD (AL523_01685).
6) N-Succinyl-2-L-amino-6-oxoheptanedioate => N-Succinyl-LL-2,6-diaminoheptanedioate. N-Succinyl-LL-2,6-diaminoheptanedioate + 2-Oxoglutarate <=> N-Succinyl-2-L-amino-6-oxoheptanedioate + L-Glutamate (R04475, EC 2.6.1.17). Catalysed by acetylornithine/N-succinyldiaminopimelate aminotransferase: AL523_07080.
7) N-Succinyl-LL-2,6-diaminoheptanedioate => LL-2,6-Diaminoheptanedioate. Reaction R02734. No gene is listed for this step.
8) LL-2,6-Diaminoheptanedioate <=> meso-2,6-Diaminoheptanedioate (R02735, EC 5.1.1.7). Catalysed by diaminopimelate epimerase: AL523_01660.
9) meso-2,6-Diaminoheptanedioate => L-Lysine. meso-2,6-Diaminoheptanedioate <=> L-Lysine + CO2 (R00451, EC 4.1.1.20). Catalysed by diaminopimelate decarboxylase: lysA (AL523_01665).

## Methionine biosynthesis, aspartate => homoserine => methionine (module M00017, partly present)
1) L-Aspartate => 4-Phospho-L-aspartate. Reaction R00480 (AL523_08370), as in step 1 of module M00018.
2) 4-Phospho-L-aspartate => L-Aspartate 4-semialdehyde. Reaction R02291 (AL523_01970), as in step 2 of module M00018.
3) L-Aspartate 4-semialdehyde => L-Homoserine. Reaction R01773 (AL523_14940), as in step 3 of module M00018. Alternatively: Reaction R01775 (AL523_14940), as in step 3 of module M00018.
4) L-Homoserine => O-Succinyl-L-homoserine. Succinyl-CoA + L-Homoserine <=> CoA + O-Succinyl-L-homoserine (R01777, EC 2.3.1.46). Catalysed by homoserine O-succinyltransferase/O-acetyltransferase: AL523_16480.
5) O-Succinyl-L-homoserine => L-Cystathionine. O-Succinyl-L-homoserine + L-Cysteine <=> L-Cystathionine + Succinate (R03260, EC 2.5.1.48). Catalysed by cystathionine gamma-synthase: AL523_16470.
6) From the product of step 3: L-Homoserine => O-Phospho-L-homoserine. Reaction R01771 (AL523_14930), as in step 4 of module M00018.
7) O-Phospho-L-homoserine => L-Cystathionine. Reaction R13363. No gene is listed for this step.
8) L-Cystathionine => L-Homocysteine. L-Cystathionine + H2O <=> L-Homocysteine + Ammonia + Pyruvate (R01286, EC 4.4.1.13). Catalysed by cysteine-S-conjugate beta-lyase: AL523_14450; cysteine-S-conjugate beta-lyase: AL523_08240, AL523_12720, AL523_16475.
9) L-Homocysteine => L-Methionine. Reaction R00946 or R04405. No gene is listed for this step.

## Shikimate pathway, phosphoenolpyruvate + erythrose-4P => chorismate (module M00022, partly present)
1) Phosphoenolpyruvate + D-Erythrose 4-phosphate => 2-Dehydro-3-deoxy-D-arabino-heptonate 7-phosphate. Phosphoenolpyruvate + D-Erythrose 4-phosphate + H2O <=> 2-Dehydro-3-deoxy-D-arabino-heptonate 7-phosphate + Orthophosphate (R01826, EC 2.5.1.54). Catalysed by 3-deoxy-7-phosphoheptulonate synthase: aroF (AL523_13600).
2) 2-Dehydro-3-deoxy-D-arabino-heptonate 7-phosphate => 3-Dehydroquinate. 2-Dehydro-3-deoxy-D-arabino-heptonate 7-phosphate <=> 3-Dehydroquinate + Orthophosphate (R03083, EC 4.2.3.4). Catalysed by 3-dehydroquinate synthase: aroB (AL523_13605).
3) 3-Dehydroquinate => 3-Dehydroshikimate. 3-Dehydroquinate <=> 3-Dehydroshikimate + H2O (R03084, EC 4.2.1.10). Catalysed by 3-dehydroquinate dehydratase I: aroD (AL523_09810).
4) 3-Dehydroshikimate => Shikimate. Reaction R02413. No gene is listed for this step.
5) Shikimate => Shikimate 3-phosphate. ATP + Shikimate <=> ADP + Shikimate 3-phosphate (R02412, EC 2.7.1.71). Catalysed by shikimate kinase: AL523_13625.
6) Shikimate 3-phosphate => 5-O-(1-Carboxyvinyl)-3-phosphoshikimate. Phosphoenolpyruvate + Shikimate 3-phosphate <=> Orthophosphate + 5-O-(1-Carboxyvinyl)-3-phosphoshikimate (R03460, EC 2.5.1.19). Catalysed by 3-phosphoshikimate 1-carboxyvinyltransferase: aroA (AL523_13620).
7) 5-O-(1-Carboxyvinyl)-3-phosphoshikimate => Chorismate. 5-O-(1-Carboxyvinyl)-3-phosphoshikimate <=> Chorismate + Orthophosphate (R01714, EC 4.2.3.5). Catalysed by chorismate synthase: AL523_13610.

## Pentose phosphate pathway, non-oxidative phase, fructose-6P => ribose-5P (module M00007, partly present)
1) D-Fructose 6-phosphate + D-Glyceraldehyde 3-phosphate <=> D-Erythrose 4-phosphate + D-Xylulose 5-phosphate (R01067, EC 2.2.1.1). Catalysed by transketolase: tkt (AL523_00085), AL523_05345, AL523_05350, AL523_07810, AL523_07815, tkt (AL523_13285).
2) D-Erythrose 4-phosphate + D-Fructose 6-phosphate <=> Sedoheptulose 7-phosphate + D-Glyceraldehyde 3-phosphate. Reaction R08575. No gene is listed for this step.
3) Sedoheptulose 7-phosphate + D-Glyceraldehyde 3-phosphate <=> D-Ribose 5-phosphate + D-Xylulose 5-phosphate (R01641, EC 2.2.1.1). Catalysed by transketolase: tkt, AL523_05345, AL523_05350, AL523_07810, AL523_07815.
4) D-Xylulose 5-phosphate <=> D-Ribulose 5-phosphate. D-Ribulose 5-phosphate <=> D-Xylulose 5-phosphate (R01529, EC 5.1.3.1). Catalysed by ribulose-phosphate 3-epimerase: AL523_04840, AL523_06075.
5) D-Ribulose 5-phosphate <=> D-Ribose 5-phosphate. D-Ribose 5-phosphate <=> D-Ribulose 5-phosphate (R01056, EC 5.3.1.6). Catalysed by ribose 5-phosphate isomerase A: AL523_06350; ribose 5-phosphate isomerase B: rpiB (AL523_06080).

## Cysteine biosynthesis, methionine => cysteine (module M00609, partly present)
1) L-Methionine => S-Adenosyl-L-methionine. Orthophosphate + Diphosphate + S-Adenosyl-L-methionine <=> ATP + L-Methionine + H2O (R00177, EC 2.5.1.6). Catalysed by S-adenosylmethionine synthetase: AL523_03355.
2) S-Adenosyl-L-methionine <=> S-Adenosyl-L-homocysteine (R10404, EC 2.1.1.-). Catalysed by putative AdoMet-dependent methyltransferase: AL523_14445.
3) S-Adenosyl-L-homocysteine => S-Ribosyl-L-homocysteine. S-Adenosyl-L-homocysteine + H2O <=> S-Ribosyl-L-homocysteine + Adenine (R00194, EC 3.2.2.9). Catalysed by adenosylhomocysteine nucleosidase: AL523_02980.
4) S-Ribosyl-L-homocysteine => L-Homocysteine. S-Ribosyl-L-homocysteine <=> (S)-4,5-Dihydroxypentane-2,3-dione + L-Homocysteine (R01291, EC 4.4.1.21). Catalysed by S-ribosylhomocysteine lyase: AL523_14440.
5) L-Homocysteine => L-Cystathionine. Reaction R10305. No gene is listed for this step.
6) L-Cystathionine => L-Cysteine. Reaction R01001. No gene is listed for this step.

## Isoleucine biosynthesis, pyruvate => 2-oxobutanoate (module M00535, partly present)
1) Pyruvate => (R)-2-Methylmalate. Reaction R07399. No gene is listed for this step.
2) (R)-2-Methylmalate => 2-Methylmaleate. (R)-2-Methylmalate <=> 2-Methylmaleate + H2O (R03896, EC 4.2.1.35). Catalysed by 3-isopropylmalate/(R)-2-methylmalate dehydratase large subunit: leuC (AL523_15350); 3-isopropylmalate/(R)-2-methylmalate dehydratase small subunit: leuD (AL523_15345).
3) 2-Methylmaleate => D-erythro-3-Methylmalate. 2-Methylmaleate + H2O <=> D-erythro-3-Methylmalate (R03898, EC 4.2.1.35). Catalysed by 3-isopropylmalate/(R)-2-methylmalate dehydratase large subunit: leuC; 3-isopropylmalate/(R)-2-methylmalate dehydratase small subunit: leuD.
4) D-erythro-3-Methylmalate => 2-Oxobutanoate. 2-Oxobutanoate + CO2 + NADH + H+ <=> D-erythro-3-Methylmalate + NAD+ (R00994, EC 1.1.1.85). Catalysed by 3-isopropylmalate dehydrogenase: leuB (AL523_15355).

## Serine biosynthesis, glycerate-3P => serine (module M00020, partly present)
1) 3-Phospho-D-glycerate <=> 3-Phosphonooxypyruvate. 3-Phospho-D-glycerate + NAD+ <=> 3-Phosphonooxypyruvate + NADH + H+ (R01513, EC 1.1.1.95). Catalysed by D-3-phosphoglycerate dehydrogenase / 2-oxoglutarate reductase: AL523_00615, AL523_02000.
2) 3-Phosphonooxypyruvate <=> O-Phospho-L-serine. O-Phospho-L-serine + 2-Oxoglutarate <=> 3-Phosphonooxypyruvate + L-Glutamate (R04173, EC 2.6.1.52). Catalysed by phosphoserine aminotransferase: AL523_02005.
3) O-Phospho-L-serine => L-Serine. Reaction R00582. No gene is listed for this step.

## Formaldehyde assimilation, ribulose monophosphate pathway (module M00345, partly present)
1) D-Ribulose 5-phosphate + Formaldehyde <=> D-arabino-Hex-3-ulose 6-phosphate. Reaction R05338. No gene is listed for this step.
2) D-arabino-Hex-3-ulose 6-phosphate <=> D-Fructose 6-phosphate. Reaction R05339. No gene is listed for this step.
3) D-Fructose 6-phosphate <=> D-Fructose 1,6-bisphosphate. ATP + D-Fructose 6-phosphate <=> ADP + D-Fructose 1,6-bisphosphate (R00756, EC 2.7.1.11). Catalysed by 6-phosphofructokinase 1: pfkA (AL523_09915).
4) D-Fructose 1,6-bisphosphate <=> D-Glyceraldehyde 3-phosphate. D-Fructose 1,6-bisphosphate <=> Glycerone phosphate + D-Glyceraldehyde 3-phosphate (R01068, EC 4.1.2.13). Catalysed by fructose-bisphosphate aldolase, class II: fba (AL523_01610), AL523_02785, AL523_04535, AL523_04540, AL523_09195, AL523_16930.

## Further reactions
N-Acetyl-L-2-amino-6-oxopimelate => N6-Acetyl-LL-2,6-diaminoheptanedioate. N6-Acetyl-LL-2,6-diaminoheptanedioate + 2-Oxoglutarate <=> N-Acetyl-L-2-amino-6-oxopimelate + L-Glutamate (R04467, EC 2.6.1.-). Catalysed by aminotransferase: AL523_09555.
L-Threonine => 2-Oxobutanoate. L-Threonine <=> 2-Oxobutanoate + Ammonia (R00996, EC 4.3.1.19). Catalysed by threonine dehydratase: AL523_10270, AL523_11365.
Prephenate => Phenylpyruvate. Prephenate <=> Phenylpyruvate + H2O + CO2 (R01373, EC 4.2.1.51). Catalysed by prephenate dehydratase: AL523_13630.
Phenylpyruvate => L-Phenylalanine. L-Phenylalanine + 2-Oxoglutarate <=> Phenylpyruvate + L-Glutamate (R00694, EC 2.6.1.9). Catalysed by histidinol-phosphate aminotransferase: AL523_08705.
Prephenate => 3-(4-Hydroxyphenyl)pyruvate. Prephenate + NAD+ <=> 3-(4-Hydroxyphenyl)pyruvate + CO2 + NADH + H+ (R01728, EC 1.3.1.12). Catalysed by prephenate dehydrogenase: AL523_13615.
3-(4-Hydroxyphenyl)pyruvate => L-Tyrosine. L-Tyrosine + 2-Oxoglutarate <=> 3-(4-Hydroxyphenyl)pyruvate + L-Glutamate (R00734, EC 2.6.1.9). Catalysed by histidinol-phosphate aminotransferase: AL523_08705.
L-Arogenate => L-Phenylalanine. L-Arogenate <=> L-Phenylalanine + H2O + CO2 (R00691, EC 4.2.1.51). Catalysed by prephenate dehydratase: AL523_13630.
D-Ribose 5-phosphate => 5-Phospho-alpha-D-ribose 1-diphosphate. ATP + D-Ribose 5-phosphate <=> AMP + 5-Phospho-alpha-D-ribose 1-diphosphate (R01049, EC 2.7.6.1). Catalysed by ribose-phosphate pyrophosphokinase: AL523_02935, AL523_04715.
Pyruvate => Oxaloacetate. ATP + Pyruvate + HCO3- <=> ADP + Orthophosphate + Oxaloacetate (R00344, EC 6.4.1.1). Catalysed by pyruvate carboxylase: AL523_14235.
3-Methyl-2-oxobutanoic acid => alpha-Isopropylmalate. alpha-Isopropylmalate + CoA <=> Acetyl-CoA + 3-Methyl-2-oxobutanoic acid + H2O (R01213, EC 2.3.3.13). Catalysed by 2-isopropylmalate synthase: AL523_15360.
alpha-Isopropylmalate => (2R,3S)-3-Isopropylmalate. (2R,3S)-3-Isopropylmalate <=> alpha-Isopropylmalate (R10170, EC 4.2.1.33). Catalysed by 3-isopropylmalate/(R)-2-methylmalate dehydratase large subunit: leuC; 3-isopropylmalate/(R)-2-methylmalate dehydratase small subunit: leuD.
(2R,3S)-3-Isopropylmalate => 4-Methyl-2-oxopentanoate. (2R,3S)-3-Isopropylmalate + NAD+ <=> 4-Methyl-2-oxopentanoate + CO2 + NADH + H+ (R10052, EC 1.1.1.85). Catalysed by 3-isopropylmalate dehydrogenase: leuB.
L-Aspartate => L-Asparagine. ATP + L-Aspartate + L-Glutamine + H2O <=> AMP + Diphosphate + L-Asparagine + L-Glutamate (R00578, EC 6.3.5.4). Catalysed by asparagine synthase (glutamine-hydrolysing): asnB (AL523_09885).
L-Glutamate => L-Glutamine. ATP + L-Glutamate + Ammonia <=> ADP + Orthophosphate + L-Glutamine (R00253, EC 6.3.1.2). Catalysed by glutamine synthetase: glnA (AL523_08480).
L-Glutamine => L-Glutamate. 2 L-Glutamate + NADP+ <=> L-Glutamine + 2-Oxoglutarate + NADPH + H+ (R00114, EC 1.4.1.13). Catalysed by glutamate synthase (NADPH) large chain: AL523_09435; glutamate synthase (NADPH) small chain: AL523_09440.
Glycine <=> L-Serine. 5,10-Methylenetetrahydrofolate + Glycine + H2O <=> Tetrahydrofolate + L-Serine (R00945, EC 2.1.2.1). Catalysed by glycine hydroxymethyltransferase: glyA (AL523_02815).
L-Serine => Pyruvate. L-Serine <=> Pyruvate + Ammonia (R00220, EC 4.3.1.17, 4.3.1.19). Catalysed by L-serine dehydratase: sdaAA (AL523_11330), sdaAB (AL523_11335); threonine dehydratase: AL523_10270, AL523_11365.
2-Oxoglutarate <=> L-Glutamate. L-Alanine + 2-Oxoglutarate <=> Pyruvate + L-Glutamate (R00258, EC 2.6.1.2). Catalysed by alanine-synthesizing transaminase: AL523_11785.
(S)-1-Pyrroline-5-carboxylate => L-Proline. L-Proline + NAD+ <=> (S)-1-Pyrroline-5-carboxylate + NADH + H+ (R01248, EC 1.5.1.2). Catalysed by pyrroline-5-carboxylate reductase: AL523_07330.
O-Phospho-L-serine => L-Cysteine. O-Phospho-L-serine + Hydrogen sulfide <=> L-Cysteine + Orthophosphate (R07274, EC 2.5.1.47). Catalysed by cysteine synthase: cysK, AL523_14455.
L-Histidinol => L-Histidine. L-Histidinol + 2 NAD+ + H2O <=> L-Histidine + 2 NADH + 2 H+ (R01158, EC 1.1.1.23). Catalysed by histidinol dehydrogenase: hisD.
L-Leucine <=> 4-Methyl-2-oxopentanoate. L-Leucine + 2-Oxoglutarate <=> 4-Methyl-2-oxopentanoate + L-Glutamate (R01090, EC 2.6.1.42). Catalysed by branched-chain amino acid aminotransferase: AL523_11360.

## Modules complete in this genome
Valine/isoleucine biosynthesis, pyruvate => valine / 2-oxobutanoate => isoleucine (M00019)
Cysteine biosynthesis, serine => cysteine (M00021)
Tryptophan biosynthesis, chorismate => tryptophan (M00023)
Histidine biosynthesis, PRPP => histidine (M00026)
Ornithine biosynthesis, glutamate => ornithine (M00028)
Citrate cycle, first carbon oxidation, oxaloacetate => 2-oxoglutarate (M00010)
Glycolysis, core module involving three-carbon compounds (M00002)
PRPP biosynthesis, ribose-5P => PRPP (M00005)
Proline biosynthesis, glutamate => proline (M00015)
Threonine biosynthesis, aspartate => homoserine => threonine (M00018)
Isoleucine biosynthesis, threonine => 2-oxobutanoate => isoleucine (M00570)
Leucine biosynthesis, 2-oxoisovalerate => 2-oxoisocaproate (M00432)
Arginine biosynthesis, ornithine => arginine (M00844)
